Aminoacyl-tRNA biosynthesis in Zea mays
Subsystem of iRS1563 (opencobra/m_model_collection), a genome-scale metabolic model of Zea mays. It holds 19 reactions and 25 genes.
The model file names no subsystems; reactions are grouped by the subsystem or pathway that their identifiers have in BiGG, VMH, KEGG or MetaCyc, so a group may be only a fragment of its pathway.

1. L-Tyrosine:tRNA(Tyr) ligase (AMP-forming) (R02918_c)
   L-Tyrosine + tRNA(Tyr) + ATP → Diphosphate + AMP + H+ + L-Tyrosyl-tRNA(Tyr)  (cytoplasm)
   Genes: LOC100273781 [GRMZM2G347717]

2. L-Alanine:tRNA(Ala) ligase (AMP-forming) (R03038_c)
   tRNA(Ala) + L-Alanine + ATP ⇌ Diphosphate + AMP + H+ + L-Alanyl-tRNA  (cytoplasm)
   Genes: LOC100274355 [GRMZM2G016958]

3. L-Arginine:tRNA(Arg) ligase (AMP-forming) (R03646_c)
   L-Arginine + ATP + tRNA(Arg) ⇌ Diphosphate + AMP + H+ + L-Arginyl-tRNA(Arg)  (cytoplasm)
   Genes: LOC100272431 [GRMZM2G028369] and LOC100272431 [GRMZM2G028369] and GRMZM2G116087

4. L-Asparagine:tRNA(Asn) ligase (AMP-forming) (R03648_c)
   L-Asparagine + ATP + tRNA(Asn) → Diphosphate + AMP + 2 H+ + L-Asparaginyl-tRNA(Asn)  (cytoplasm)
   Genes: LOC103629593 [GRMZM2G416386]

5. L-Cysteine:tRNA(Cys) ligase (AMP-forming) (R03650_c)
   ATP + tRNA(Cys) + L-Cysteine → Diphosphate + AMP + H+ + L-Cysteinyl-tRNA(Cys)  (cytoplasm)
   Genes: GRMZM2G030570 and GRMZM2G030570

6. L-Glutamine:tRNA(Gln) ligase (AMP-forming) (R03652_c)
   tRNA(Gln) + ATP + L-Glutamine + H+ → Glutaminyl-tRNA + Diphosphate + AMP  (cytoplasm)

7. Glycine:tRNA(Gly) ligase (AMP-forming) (R03654_c)
   ATP + tRNA(Gly) + Glycine → Diphosphate + AMP + 2 H+ + Glycyl-tRNA(Gly)  (cytoplasm)
   Genes: LOC100286133 [GRMZM2G046583]

8. L-Histidine:tRNA(His) ligase (AMP-forming) (R03655_c)
   L-Histidine + ATP + tRNA(His) → Diphosphate + L-Histidyl-tRNA(His) + AMP + 2 H+  (cytoplasm)
   Genes: LOC100382228 [GRMZM2G300258]

9. L-Isoleucine:tRNA(Ile) ligase (AMP-forming) (R03656_c)
   L-Isoleucine + ATP + tRNA(Ile) → L-Isoleucyl-tRNA(Ile) + Diphosphate + AMP + H+  (cytoplasm)
   Genes: LOC100282748 [GRMZM2G130440]

10. L-Leucine:tRNA(Leu) ligase (AMP-forming) (R03657_c)
   L-Leucine + ATP + tRNA(Leu) ⇌ Diphosphate + AMP + L-Leucyl-tRNA + H+  (cytoplasm)
   Genes: LOC100285661 [GRMZM2G014136] or LOC100285661 [GRMZM2G014136] or LOC100382424 [GRMZM2G052389] or LOC100282107 [GRMZM2G002959] or LOC100382424 [GRMZM2G052389] or LOC103652794 [GRMZM2G099666] or LOC100502333 [GRMZM2G001297]

11. L-Lysine:tRNALys ligase (AMP-forming) (R03658_c)
   L-Lysine + ATP + 3 H+ + tRNA(Lys) → Diphosphate + AMP + L-Lysyl-tRNA  (cytoplasm)
   Genes: LOC103654924 [GRMZM2G165931]

12. L-Methionine:tRNAMet ligase (AMP-forming) (R03659_c)
   tRNA(Met) + ATP + L-Methionine → Diphosphate + L-Methionyl-tRNA + AMP + H+  (cytoplasm)
   Genes: LOC100384368 [GRMZM2G050984]

13. L-Phenylalanine:tRNA(Ala) ligase (AMP-forming) (R03660_c)
   tRNA(Phe) + L-Phenylalanine + ATP → Diphosphate + AMP + L-Phenylalanyl-tRNA(Phe) + 2 H+  (cytoplasm)
   Genes: LOC100384368 [GRMZM2G050984]

14. L-Proline:tRNA(Pro) ligase (AMP-forming) (R03661_c)
   L-Proline + tRNA(Pro) + ATP → Diphosphate + AMP + H+ + L-Prolyl-tRNA(Pro)  (cytoplasm)
   Genes: LOC100282231 [GRMZM2G104999]

15. L-Serine:tRNA(Ser) ligase (AMP-forming) (R03662_c)
   L-Serine + ATP + tRNA(Ser) → Diphosphate + AMP + 2 H+ + L-Seryl-tRNA(Ser)  (cytoplasm)
   Genes: LOC100216919 [GRMZM2G048497]

16. L-Threonine:tRNA(Thr) ligase (AMP-forming) (R03663_c)
   ATP + L-Threonine + tRNA(Thr) → Diphosphate + AMP + 2 H+ + L-Threonyl-tRNA(Thr)  (cytoplasm)
   Genes: LOC542708 [GRMZM2G104546]

17. L-Tryptophan -tRNA(Trp) ligase (AMP-forming) (R03664_c)
   L-Tryptophan + tRNA(Trp) + ATP → Diphosphate + AMP + L-Tryptophanyl-tRNA(Trp) + H+  (cytoplasm)
   Genes: LOC542708 [GRMZM2G104546]

18. L-Valine:tRNAVal ligase (AMP-forming) (R03665_c)
   tRNA(Val) + ATP + L-Valine → Diphosphate + AMP + H+ + L-Valyl-tRNA(Val)  (cytoplasm)

19. L-serine:tRNASec ligase (AMP-forming) (R08218_c)
   tRNA(Sec) + L-Serine + ATP ⇌ Diphosphate + L-Seryl-tRNA(Sec) + AMP + 2 H+  (cytoplasm)
   Genes: LOC100279709 [GRMZM2G105755] or LOC100283446 [GRMZM2G003038] or LOC100284053 [GRMZM2G136599] or AC198353.5_FG004 [AC198353_DOT_5_FG004] or LOC100274531 [GRMZM2G160752] or LOC100273522 [GRMZM2G037624] or LOC100283446 [GRMZM2G003038]